One subsystem of AGORA2 Campylobacter jejuni subsp jejuni H22082, a genome-scale metabolic model of Campylobacter jejuni subsp jejuni H22082, version 2.01: 5 reactions and 1 gene.

- Chloramphenicol + proton + Nicotinamide adenine dinucleotide phosphate - reduced ⇌ Water + Nicotinamide adenine dinucleotide phosphate + Nitrosochloramphenicol in the cytosol. Chloramphenicol Microbiota nitroreduction, encoded by 885274.3.1203.peg.
- 4 proton [cytosol] + 0.5 O2 [cytosol] + Ubiquinol-8 [cytosol] → Water [cytosol] + 4 proton [periplasm] + Ubiquinone-8 [cytosol]. Cytochrome Cbb3 oxidase (Ubiquinol), periplasmatic, no gene assigned.
- Clonazepam + 3 proton + 3 Nicotinamide adenine dinucleotide phosphate - reduced ⇌ 7-Aminoclonazepam + 2 Water + 3 Nicotinamide adenine dinucleotide phosphate in the cytosol. Clonazepam Microbiota nitroreduction, encoded by 885274.3.1203.peg.
- ATP [cytosol] + Water [cytosol] + potassium [periplasm] → ADP [cytosol] + proton [periplasm] + potassium [cytosol] + hydrogenphosphate [cytosol]. H+/K+ Gastric/Non-Gastric P-ATPase And ABC ATPase, periplasmatic (EC 3.6.3.10, 3.6.3.12), no gene assigned.
- 3 proton + 3 Nicotinamide adenine dinucleotide phosphate - reduced + Nitrazepam, Benzalin, Neozepam ⇌ 7-Amino Nitrozepam + 2 Water + 3 Nicotinamide adenine dinucleotide phosphate in the cytosol. Nitrazepam Microbiota nitroreduction, encoded by 885274.3.1203.peg.

Subsystem: Drug metabolism